AGORA2 Campylobacter jejuni str NCCP No 15742: Bile acid metabolism
Organism: Campylobacter jejuni str NCCP No 15742
3 reactions and 1 gene.

1. Glycodeoxycholate hydrolysis by bile salt hydrolase (EC 3.5.1.24), periplasmatic
   Glycodeoxycholic Acid + Water => deoxycholic acid + Glycine + proton  (periplasm)

2. rxn03289
   3alpha,7alpha,12alpha,24-Tetrahydroxy-5beta-cholestanoyl-CoA + Nicotinamide adenine dinucleotide <=> 3alpha,7alpha,12alpha-trihydroxy-24-oxo-5beta-cholestan-26-oyl-CoA(4-) + proton + Nicotinamide adenine dinucleotide - reduced  (cytosol)
   Genes: WP_020247086.1

3. Taurodeoxycholate hydrolysis by bile salt hydrolase (EC 3.5.1.24), periplasmatic
   Water + Taurodeoxycholic acid => deoxycholic acid + Taurine  (periplasm)